MetaCyc:NAD salvage (plants) in an organism or community that the file does not name
Subsystem of Model Exported from COBRA Toolbox (emilpaulitz/PCM), a genome-scale metabolic model of an organism or community that the file does not name. It holds 5 reactions and 36 genes.

- Adenosine 5-triphosphate + Nicotinate D-ribonucleoside => Adenosine 5-diphosphate + H+, proton + Nicotinic acid ribonucleotide in the chloroplast. ATP:beta-D-ribosylnicotinate 5-phosphotransferase (EC 2.7.1.173), encoded by lcl_VAHF01000013.1_prot_TXG47977.1_1238. Evidence and GPR from Uniprot or BRENDA
- H2O, water + H+, proton + Nicotinamide => Ammonia + Nicotinate in the chloroplast. nicotinamide amidohydrolase (EC 3.5.1.19), encoded by GRMZM2G022192_T01.CDS or GRMZM5G819320_T01.CDS or GRMZM2G022192_T03.CDS or GRMZM5G819320_T02.CDS or GRMZM2G022192_T02.CDS or GRMZM2G443495_T02.CDS or GRMZM2G053466_T07.CDS or GRMZM2G169087_T01.CDS or GRMZM2G117614_T01.CDS or GRMZM2G053466_T08.CDS or GRMZM2G117614_T04.CDS or GRMZM2G111309_T01.CDS or GRMZM2G053466_T04.CDS or GRMZM2G443495_T04.CDS or GRMZM2G443495_T05.CDS or GRMZM2G159542_T02.CDS or GRMZM2G117614_T03.CDS or GRMZM2G443495_T01.CDS or GRMZM2G053466_T03.CDS or GRMZM2G159542_T01.CDS or GRMZM2G053466_T01.CDS or GRMZM2G053466_T02.CDS or GRMZM2G103825_T01.CDS or GRMZM2G023023_T01.CDS or GRMZM2G053466_T06.CDS or GRMZM2G443495_T03.CDS or GRMZM2G117614_T02.CDS or GRMZM2G053466_T05.CDS. Evidence and GPR from Uniprot or BRENDA
- H2O, water + Adenosine 5-triphosphate + 5-Phosphoribosyl 1-pyrophosphate + Nicotinate => Adenosine 5-diphosphate + Orthophosphate + Diphosphate, Pyrophosphate + H+, proton + Nicotinic acid ribonucleotide in the chloroplast. 5-phospho-alpha-D-ribose 1-diphosphate:nicotinate ligase (ADP, diphosphate-forming) (EC 6.3.4.21), encoded by Potri.007G045400 or Potri.005G139800. Evidence and GPR from Uniprot or BRENDA
- Adenosine 5-triphosphate + H+, proton + Nicotinic acid ribonucleotide => Diphosphate, Pyrophosphate + Deamino-NAD+ in the chloroplast. ATP:nicotinamide-nucleotide adenylyltransferase (EC 2.7.7.1, 2.7.7.18), encoded by Potri.005G032300 or Potri.013G021900 or Potri.T047200. Evidence and GPR from Uniprot or BRENDA
- H2O, water + Adenosine 5-triphosphate + Glutamine + Deamino-NAD+ => NAD+ + Diphosphate, Pyrophosphate + Adenosine 5-monophosphate + Glutamate + H+, proton in the chloroplast. deamido-NAD+:L-glutamine amido-ligase (AMP-forming) (EC 6.3.5.1), encoded by Potri.003G143700 or Potri.001G087400. Evidence and GPR from Uniprot or BRENDA